Retinol metabolism in Escherichia coli IHE3034
Subsystem of Escherichia_47 (cgj-tang/MAMBO_MCMC_run), a genome-scale metabolic model of Escherichia coli IHE3034. It holds 4 reactions and 8 genes.
The model file names no subsystems; reactions are grouped by the subsystem or pathway that their identifiers have in BiGG, VMH, KEGG or MetaCyc, so a group may be only a fragment of its pathway.

reaction | equation | compartment | EC | gene rule | PMID
rxn01701_c0: Palmitoyl-CoA:retinol O-acyltransferase | Palmitoyl-CoA + Retinol <-> CoA + Retinol palmitate | cytosol_0 | 2.3.1.76 | fig|714962.3.peg.2580 | -
rxn06160_c0: Acyl-CoA:retinol O-acyltransferase | Retinol + Acyl-CoA <-> CoA + H+ + Retinyl ester | cytosol_0 | 2.3.1.76 | fig|714962.3.peg.2580 | -
rxn01530_c0: Retinol:NAD+ oxidoreductase | NAD + Retinol <-> NADH + H+ + Retinal | cytosol_0 | 1.1.1.1, 1.1.1.105 | (fig|714962.3.peg.4379) or (fig|714962.3.peg.1418) or (fig|714962.3.peg.4816) or (fig|714962.3.peg.4073) or (fig|714962.3.peg.1668) or (fig|714962.3.peg.329) or (fig|714962.3.peg.698) | -
rxn11892_c0: Palmitoyl-CoA:retinol O-acyltransferase | Palmitoyl-CoA + 11-cis-Retinol <-> CoA + 11-cis-Retinyl palmitate | cytosol_0 | 2.3.1.76 | fig|714962.3.peg.2580 | -